Fatty acid elongation (even-chain) in Homo sapiens
Subsystem of ecModel_batch (SysBioChalmers/EnzymeConstrained_humanModels), a genome-scale metabolic model of Homo sapiens. It holds 70 reactions and 12 genes.

- H+ + malonyl-CoA + palmitoyl-CoA → pmet_HMR_2190 in the cytosol. (arm), encoded by ELOVL5 or ELOVL1 or ELOVL4 or ELOVL6 or ELOVL2.
- 0.00010288 prot_Q9NYP7 [extracellular] + pmet_HMR_2190 [cytosol] → 3-oxooctadecanoyl-CoA [cytosol] + CO2 [cytosol] + CoA [cytosol]. (No1), encoded by ELOVL5.
- 3-oxooctadecanoyl-CoA [cytosol] + H+ [cytosol] + NADPH [cytosol] + 4.7893e-05 prot_Q53GQ0 [extracellular] → 3-hydroxyoctadecanoyl-CoA [cytosol] + NADP+ [cytosol]. (No1), encoded by HSD17B12.
- 3-hydroxyoctadecanoyl-CoA → pmet_HMR_2193 in the cytosol. (arm), encoded by HACD3 or HIGD2A or HACD1 or HACD4 or HACD2.
- 6.6138e-11 prot_Q9P035 [extracellular] + pmet_HMR_2193 [cytosol] → (2E)-octadecenoyl-CoA [cytosol] + H2O [cytosol]. (No1), encoded by HACD3.
- (2E)-octadecenoyl-CoA [cytosol] + H+ [cytosol] + NADPH [cytosol] + 0.0016244 prot_Q9NZ01 [extracellular] → NADP+ [cytosol] + stearoyl-CoA [cytosol]. (No1), encoded by TECR.
- H+ + malonyl-CoA + stearoyl-CoA → pmet_HMR_2201 in the cytosol. (arm), encoded by ELOVL5 or ELOVL1 or ELOVL4 or ELOVL6 or ELOVL2.
- 0.00010288 prot_Q9NYP7 [extracellular] + pmet_HMR_2201 [cytosol] → 3-oxoeicosanoyl-CoA [cytosol] + CO2 [cytosol] + CoA [cytosol]. (No1), encoded by ELOVL5.
- 3-oxoeicosanoyl-CoA [cytosol] + H+ [cytosol] + NADPH [cytosol] + 4.7893e-05 prot_Q53GQ0 [extracellular] → 3-hydroxyeicosanoyl-CoA [cytosol] + NADP+ [cytosol]. (No1), encoded by HSD17B12.
- 3-hydroxyeicosanoyl-CoA → pmet_HMR_2203 in the cytosol. (arm), encoded by HACD3 or HIGD2A or HACD1 or HACD4 or HACD2.
- 6.6138e-11 prot_Q9P035 [extracellular] + pmet_HMR_2203 [cytosol] → (2E)-eicosenoyl-CoA [cytosol] + H2O [cytosol]. (No1), encoded by HACD3.
- (2E)-eicosenoyl-CoA [cytosol] + H+ [cytosol] + NADPH [cytosol] + 0.0016244 prot_Q9NZ01 [extracellular] → eicosanoyl-CoA [cytosol] + NADP+ [cytosol]. (No1), encoded by TECR.
- eicosanoyl-CoA + H+ + malonyl-CoA → pmet_HMR_2205 in the cytosol. (arm), encoded by ELOVL5 or ELOVL1 or ELOVL4 or ELOVL6 or ELOVL2.
- 0.00010288 prot_Q9NYP7 [extracellular] + pmet_HMR_2205 [cytosol] → 3-oxodocosanoyl-CoA [cytosol] + CO2 [cytosol] + CoA [cytosol]. (No1), encoded by ELOVL5.
- 3-oxodocosanoyl-CoA [cytosol] + H+ [cytosol] + NADPH [cytosol] + 4.7893e-05 prot_Q53GQ0 [extracellular] → 3-hydroxydocosanoyl-CoA [cytosol] + NADP+ [cytosol]. (No1), encoded by HSD17B12.
- 3-hydroxydocosanoyl-CoA → pmet_HMR_2209 in the cytosol. (arm), encoded by HACD3 or HIGD2A or HACD1 or HACD4 or HACD2.
- 6.6138e-11 prot_Q9P035 [extracellular] + pmet_HMR_2209 [cytosol] → (2E)-docosenoyl-CoA [cytosol] + H2O [cytosol]. (No1), encoded by HACD3.
- (2E)-docosenoyl-CoA [cytosol] + H+ [cytosol] + NADPH [cytosol] + 0.0016244 prot_Q9NZ01 [extracellular] → docosanoyl-CoA [cytosol] + NADP+ [cytosol]. (No1), encoded by TECR.
- docosanoyl-CoA + H+ + malonyl-CoA → pmet_HMR_2211 in the cytosol. (arm), encoded by ELOVL5 or ELOVL1 or ELOVL4 or ELOVL6 or ELOVL2.
- 0.00010288 prot_Q9NYP7 [extracellular] + pmet_HMR_2211 [cytosol] → 3-oxotetracosanoyl-CoA [cytosol] + CO2 [cytosol] + CoA [cytosol]. (No1), encoded by ELOVL5.
- 3-oxotetracosanoyl-CoA [cytosol] + H+ [cytosol] + NADPH [cytosol] + 4.7893e-05 prot_Q53GQ0 [extracellular] → 3-hydroxytetracosanoyl-CoA [cytosol] + NADP+ [cytosol]. (No1), encoded by HSD17B12.
- 3-hydroxytetracosanoyl-CoA → pmet_HMR_2213 in the cytosol. (arm), encoded by HACD3 or HIGD2A or HACD1 or HACD4 or HACD2.
- 6.6138e-11 prot_Q9P035 [extracellular] + pmet_HMR_2213 [cytosol] → (2E)-tetracosenoyl-CoA [cytosol] + H2O [cytosol]. (No1), encoded by HACD3.
- (2E)-tetracosenoyl-CoA [cytosol] + H+ [cytosol] + NADPH [cytosol] + 0.0016244 prot_Q9NZ01 [extracellular] → NADP+ [cytosol] + tetracosanoyl-CoA [cytosol]. (No1), encoded by TECR.
- H+ + malonyl-CoA + tetracosanoyl-CoA → pmet_HMR_2215 in the cytosol. (arm), encoded by ELOVL5 or ELOVL1 or ELOVL4 or ELOVL6 or ELOVL2.
- 0.00010288 prot_Q9NYP7 [extracellular] + pmet_HMR_2215 [cytosol] → 3-oxohexacosanoyl-CoA [cytosol] + CO2 [cytosol] + CoA [cytosol]. (No1), encoded by ELOVL5.
- 3-oxohexacosanoyl-CoA [cytosol] + H+ [cytosol] + NADPH [cytosol] + 4.7893e-05 prot_Q53GQ0 [extracellular] → 3-hydroxyhexacosanoyl-CoA [cytosol] + NADP+ [cytosol]. (No1), encoded by HSD17B12.
- 3-hydroxyhexacosanoyl-CoA → pmet_HMR_2218 in the cytosol. (arm), encoded by HACD3 or HIGD2A or HACD1 or HACD4 or HACD2.
- 6.6138e-11 prot_Q9P035 [extracellular] + pmet_HMR_2218 [cytosol] → (2E)-hexacosenoyl-CoA [cytosol] + H2O [cytosol]. (No1), encoded by HACD3.
- (2E)-hexacosenoyl-CoA [cytosol] + H+ [cytosol] + NADPH [cytosol] + 0.0016244 prot_Q9NZ01 [extracellular] → hexacosanoyl-CoA [cytosol] + NADP+ [cytosol]. (No1), encoded by TECR.
- 6.6138e-11 prot_Q9BW72 [extracellular] + pmet_HMR_2218 [cytosol] → (2E)-hexacosenoyl-CoA [cytosol] + H2O [cytosol]. (No2), encoded by HIGD2A.
- 6.6138e-11 prot_B0YJ81 [extracellular] + pmet_HMR_2218 [cytosol] → (2E)-hexacosenoyl-CoA [cytosol] + H2O [cytosol]. (No3), encoded by HACD1.
- 6.6138e-11 prot_Q5VWC8 [extracellular] + pmet_HMR_2218 [cytosol] → (2E)-hexacosenoyl-CoA [cytosol] + H2O [cytosol]. (No4), encoded by HACD4.
- 6.6138e-11 prot_Q6Y1H2 [extracellular] + pmet_HMR_2218 [cytosol] → (2E)-hexacosenoyl-CoA [cytosol] + H2O [cytosol]. (No5), encoded by HACD2.
- 0.00010288 prot_Q9BW60 [extracellular] + pmet_HMR_2215 [cytosol] → 3-oxohexacosanoyl-CoA [cytosol] + CO2 [cytosol] + CoA [cytosol]. (No2), encoded by ELOVL1.
- 0.00010288 prot_Q9GZR5 [extracellular] + pmet_HMR_2215 [cytosol] → 3-oxohexacosanoyl-CoA [cytosol] + CO2 [cytosol] + CoA [cytosol]. (No3), encoded by ELOVL4.
- 0.00010288 prot_Q9H5J4 [extracellular] + pmet_HMR_2215 [cytosol] → 3-oxohexacosanoyl-CoA [cytosol] + CO2 [cytosol] + CoA [cytosol]. (No4), encoded by ELOVL6.
- 0.00010288 prot_Q9NXB9 [extracellular] + pmet_HMR_2215 [cytosol] → 3-oxohexacosanoyl-CoA [cytosol] + CO2 [cytosol] + CoA [cytosol]. (No5), encoded by ELOVL2.
- 6.6138e-11 prot_Q9BW72 [extracellular] + pmet_HMR_2213 [cytosol] → (2E)-tetracosenoyl-CoA [cytosol] + H2O [cytosol]. (No2), encoded by HIGD2A.
- 6.6138e-11 prot_B0YJ81 [extracellular] + pmet_HMR_2213 [cytosol] → (2E)-tetracosenoyl-CoA [cytosol] + H2O [cytosol]. (No3), encoded by HACD1.
- 6.6138e-11 prot_Q5VWC8 [extracellular] + pmet_HMR_2213 [cytosol] → (2E)-tetracosenoyl-CoA [cytosol] + H2O [cytosol]. (No4), encoded by HACD4.
- 6.6138e-11 prot_Q6Y1H2 [extracellular] + pmet_HMR_2213 [cytosol] → (2E)-tetracosenoyl-CoA [cytosol] + H2O [cytosol]. (No5), encoded by HACD2.
- 0.00010288 prot_Q9BW60 [extracellular] + pmet_HMR_2211 [cytosol] → 3-oxotetracosanoyl-CoA [cytosol] + CO2 [cytosol] + CoA [cytosol]. (No2), encoded by ELOVL1.
- 0.00010288 prot_Q9GZR5 [extracellular] + pmet_HMR_2211 [cytosol] → 3-oxotetracosanoyl-CoA [cytosol] + CO2 [cytosol] + CoA [cytosol]. (No3), encoded by ELOVL4.
- 0.00010288 prot_Q9H5J4 [extracellular] + pmet_HMR_2211 [cytosol] → 3-oxotetracosanoyl-CoA [cytosol] + CO2 [cytosol] + CoA [cytosol]. (No4), encoded by ELOVL6.
- 0.00010288 prot_Q9NXB9 [extracellular] + pmet_HMR_2211 [cytosol] → 3-oxotetracosanoyl-CoA [cytosol] + CO2 [cytosol] + CoA [cytosol]. (No5), encoded by ELOVL2.
- 6.6138e-11 prot_Q9BW72 [extracellular] + pmet_HMR_2209 [cytosol] → (2E)-docosenoyl-CoA [cytosol] + H2O [cytosol]. (No2), encoded by HIGD2A.
- 6.6138e-11 prot_B0YJ81 [extracellular] + pmet_HMR_2209 [cytosol] → (2E)-docosenoyl-CoA [cytosol] + H2O [cytosol]. (No3), encoded by HACD1.
- 6.6138e-11 prot_Q5VWC8 [extracellular] + pmet_HMR_2209 [cytosol] → (2E)-docosenoyl-CoA [cytosol] + H2O [cytosol]. (No4), encoded by HACD4.
- 6.6138e-11 prot_Q6Y1H2 [extracellular] + pmet_HMR_2209 [cytosol] → (2E)-docosenoyl-CoA [cytosol] + H2O [cytosol]. (No5), encoded by HACD2.
- 0.00010288 prot_Q9BW60 [extracellular] + pmet_HMR_2205 [cytosol] → 3-oxodocosanoyl-CoA [cytosol] + CO2 [cytosol] + CoA [cytosol]. (No2), encoded by ELOVL1.
- 0.00010288 prot_Q9GZR5 [extracellular] + pmet_HMR_2205 [cytosol] → 3-oxodocosanoyl-CoA [cytosol] + CO2 [cytosol] + CoA [cytosol]. (No3), encoded by ELOVL4.
- 0.00010288 prot_Q9H5J4 [extracellular] + pmet_HMR_2205 [cytosol] → 3-oxodocosanoyl-CoA [cytosol] + CO2 [cytosol] + CoA [cytosol]. (No4), encoded by ELOVL6.
- 0.00010288 prot_Q9NXB9 [extracellular] + pmet_HMR_2205 [cytosol] → 3-oxodocosanoyl-CoA [cytosol] + CO2 [cytosol] + CoA [cytosol]. (No5), encoded by ELOVL2.
- 6.6138e-11 prot_Q9BW72 [extracellular] + pmet_HMR_2203 [cytosol] → (2E)-eicosenoyl-CoA [cytosol] + H2O [cytosol]. (No2), encoded by HIGD2A.
- 6.6138e-11 prot_B0YJ81 [extracellular] + pmet_HMR_2203 [cytosol] → (2E)-eicosenoyl-CoA [cytosol] + H2O [cytosol]. (No3), encoded by HACD1.
- 6.6138e-11 prot_Q5VWC8 [extracellular] + pmet_HMR_2203 [cytosol] → (2E)-eicosenoyl-CoA [cytosol] + H2O [cytosol]. (No4), encoded by HACD4.
- 6.6138e-11 prot_Q6Y1H2 [extracellular] + pmet_HMR_2203 [cytosol] → (2E)-eicosenoyl-CoA [cytosol] + H2O [cytosol]. (No5), encoded by HACD2.
- 0.00010288 prot_Q9BW60 [extracellular] + pmet_HMR_2201 [cytosol] → 3-oxoeicosanoyl-CoA [cytosol] + CO2 [cytosol] + CoA [cytosol]. (No2), encoded by ELOVL1.
- 0.00010288 prot_Q9GZR5 [extracellular] + pmet_HMR_2201 [cytosol] → 3-oxoeicosanoyl-CoA [cytosol] + CO2 [cytosol] + CoA [cytosol]. (No3), encoded by ELOVL4.
- 0.00010288 prot_Q9H5J4 [extracellular] + pmet_HMR_2201 [cytosol] → 3-oxoeicosanoyl-CoA [cytosol] + CO2 [cytosol] + CoA [cytosol]. (No4), encoded by ELOVL6.
- 0.00010288 prot_Q9NXB9 [extracellular] + pmet_HMR_2201 [cytosol] → 3-oxoeicosanoyl-CoA [cytosol] + CO2 [cytosol] + CoA [cytosol]. (No5), encoded by ELOVL2.
- 6.6138e-11 prot_Q9BW72 [extracellular] + pmet_HMR_2193 [cytosol] → (2E)-octadecenoyl-CoA [cytosol] + H2O [cytosol]. (No2), encoded by HIGD2A.
- 6.6138e-11 prot_B0YJ81 [extracellular] + pmet_HMR_2193 [cytosol] → (2E)-octadecenoyl-CoA [cytosol] + H2O [cytosol]. (No3), encoded by HACD1.
- 6.6138e-11 prot_Q5VWC8 [extracellular] + pmet_HMR_2193 [cytosol] → (2E)-octadecenoyl-CoA [cytosol] + H2O [cytosol]. (No4), encoded by HACD4.
- 6.6138e-11 prot_Q6Y1H2 [extracellular] + pmet_HMR_2193 [cytosol] → (2E)-octadecenoyl-CoA [cytosol] + H2O [cytosol]. (No5), encoded by HACD2.
- 0.00010288 prot_Q9BW60 [extracellular] + pmet_HMR_2190 [cytosol] → 3-oxooctadecanoyl-CoA [cytosol] + CO2 [cytosol] + CoA [cytosol]. (No2), encoded by ELOVL1.
- 0.00010288 prot_Q9GZR5 [extracellular] + pmet_HMR_2190 [cytosol] → 3-oxooctadecanoyl-CoA [cytosol] + CO2 [cytosol] + CoA [cytosol]. (No3), encoded by ELOVL4.
- 0.00010288 prot_Q9H5J4 [extracellular] + pmet_HMR_2190 [cytosol] → 3-oxooctadecanoyl-CoA [cytosol] + CO2 [cytosol] + CoA [cytosol]. (No4), encoded by ELOVL6.
- 0.00010288 prot_Q9NXB9 [extracellular] + pmet_HMR_2190 [cytosol] → 3-oxooctadecanoyl-CoA [cytosol] + CO2 [cytosol] + CoA [cytosol]. (No5), encoded by ELOVL2.

Genes: ELOVL5, ELOVL1, ELOVL4, ELOVL6, ELOVL2, HSD17B12, HACD3, HIGD2A, HACD1, HACD4, HACD2, TECR